# Cardiolipin Biosynthesis CL(18:2(9Z,12Z)/20:4(5Z,8Z,11Z,14Z)/20:5(5Z,8Z,11Z,14Z,17Z)/18:4(6Z,9Z,12Z,15Z)) (SMP0658277)

Organism: Rattus norvegicus
Category: Metabolite Pathway / Metabolic

## Summary
Cardiolipin (CL) is an important component of the inner mitochondrial membrane where it constitutes about 20% of the total lipid composition. It is essential for the optimal function of numerous enzymes that are involved in mitochondrial energy metabolism (Wikipedia). Cardiolipin biosynthesis occurs mainly in the mitochondria, but there also exists an alternative synthesis route for CDP-diacylglycerol that takes place in the endoplasmic reticulum. This second route may supplement this pathway. All membrane-localized enzymes are coloured dark green in the image. First, dihydroxyacetone phosphate (or glycerone phosphate) from glycolysis is used by the cytosolic enzyme glycerol-3-phosphate dehydrogenase [NAD(+)] to synthesize sn-glycerol 3-phosphate. Second, the mitochondrial outer membrane enzyme glycerol-3-phosphate acyltransferase esterifies an acyl-group to the sn-1 position of sn-glycerol 3-phosphate to form 1-acyl-sn-glycerol 3-phosphate (lysophosphatidic acid or LPA). Third, the enzyme 1-acyl-sn-glycerol-3-phosphate acyltransferase converts LPA into phosphatidic acid (PA or 1,2-diacyl-sn-glycerol 3-phosphate) by esterifying an acyl-group to the sn-2 position of the glycerol backbone. PA is then transferred to the inner mitochondrial membrane to continue cardiolipin synthesis. Fourth, magnesium-dependent phosphatidate cytidylyltransferase catalyzes the conversion of PA into CDP-diacylglycerol. Fifth, CDP-diacylglycerol--glycerol-3-phosphate 3-phosphatidyltransferase synthesizes phosphatidylglycerophosphate (PGP). Sixth, phosphatidylglycerophosphatase and protein-tyrosine phosphatase dephosphorylates PGP to form phosphatidylglycerol (PG). Last, cardiolipin synthase catalyzes the synthesis of cardiolipin by transferring a phosphatidyl group from a second CDP-diacylglycerol to PG. It requires a divalent metal cation cofactor.

## References
PMID 15057822, PMID 22673903, PMID 15489334, PMID 15632090